# Triacylglycerol metabolism TG(14:0/15:0/16:1(9Z)) (PW007688)

Organism: Saccharomyces cerevisiae S288C
Source: YMDB

## Reactions of these enzymes among the pathway's metabolites
1. DG(14:0/16:1(9Z)/0:0) + Cytidine triphosphate => PA(14:0/16:1(9Z)) + Hydrogen Ion + CDP; enzyme: CTP-dependent diacylglycerol kinase 1 (DGK1)
2. PA(14:0/16:1(9Z)) + Water => DG(14:0/16:1(9Z)/0:0) + Phosphate; enzyme: Phosphatidic acid phosphohydrolase 1 (PAH1)
3. DG(14:0/16:1(9Z)/0:0) + water => hydron + Palmitic acid + MG(15:0/0:0/0:0); enzyme: Lipase 3 (TGL3)
4. MG(15:0/0:0/0:0) + water => Palmitic acid + hydron + Glycerol; enzyme: Monoglyceride lipase (YJU3)

## Proteins
Diacylglycerol O-acyltransferase 1 (DGA1, YOR245C, Q08650); Probable 1-acyl-sn-glycerol-3-phosphate acyltransferase (SLC1, YDL052C, P33333); Glycerol-3-phosphate O-acyltransferase 1 (GPT1, YBL011W, P32784); Glycerol-3-phosphate O-acyltransferase 2 (GPT2, YKR067W, P36148); Lysophospholipid acyltransferase (ALE1, YOR175C, Q08548); CTP-dependent diacylglycerol kinase 1 (DGK1, YOR311C, Q12382); Sterol esterase TGL1 (TGL1, YKL140W, P34163); Lipase 2 (TGL2, YDR058C, P54857); Lipase 3 (TGL3, YMR313C, P40308); Lipase 5 (TGL5, YOR081C, Q12043); Lipase 4 (TGL4, YKR089C, P36165); Monoglyceride lipase (YJU3, YKL094W, P28321); Phosphatidic acid phosphohydrolase 1 (PAH1, YMR165C, P32567); Lysophosphatidic acid:oleoyl-CoA acyltransferase 1 (LOA1, YPR139C, Q06508)

## Metabolites
Coenzyme A; CDP; Palmitic acid; Glycerol 3-phosphate; Cytidine triphosphate; Glycerol; cerotic acid; hydron; water; phosphate; DG(14:0/16:1(9Z)/0:0); PA(14:0/16:1(9Z)); PA(16:0/16:1(9Z)); LPA(14:0/0:0); MG(15:0/0:0/0:0); TG(14:0/15:0/16:1(9Z))